One subsystem of SRR9220655.asm1 (Gibbons-Lab/2021_microbiome_course_data), a genome-scale metabolic model of an organism or community that the file does not name: 6 reactions and 5 genes.
The model file names no subsystems; reactions are grouped by the subsystem or pathway that their identifiers have in BiGG, VMH, KEGG or MetaCyc, so a group may be only a fragment of its pathway.

1. 2-dehydro-3-deoxy-phosphogluconate aldolase, EC 4.1.3.16, 4.1.3.42
   4 Hydroxy 2 oxoglutarate ⇌ Glyoxylate + Pyruvate  (cytosol)

2. Glyoxylate oxidase
   Glyoxylate + H2O + NAD+ → 2 H+ + NADH + Oxalate  (cytosol)
   Genes: k141_15_96 or k141_34_13

3. Glyoxylate dehydrogenase, EC 1.2.3.5
   Glyoxylate + H2O + O2 → Hydrogen peroxide + H+ + Oxalate  (cytosol)
   Genes: k141_42_31

4. Serine-glyoxilate aminotransferase, EC 2.6.1.45
   Glyoxylate + L-Serine ⇌ Glycine + Hydroxypyruvate  (cytosol)

5. (3R)-3-Hydroxybutanoyl-CoA hydro-lyase, EC 4.2.1.55
   (R)-3-Hydroxybutyryl-CoA ⇌ Crotonoyl-CoA + H2O  (cytosol)
   Genes: k141_47_23

6. Tartronate semialdehyde reductase (NADP)
   2-Hydroxy-3-oxopropanoate + H+ + NADPH → (R)-Glycerate + NADP+  (cytosol)
   Genes: k141_20_27

Subsystem: Glyoxylate and dicarboxylate metabolism